One subsystem of Path2Models BMID000000142480, a genome-scale metabolic model of Ruminococcus bromii L2-63: 9 reactions and 7 genes.
The model assigns no subsystems; reactions are grouped by the KEGG pathway of their KEGG reaction, so a group may be only a fragment of its pathway. Arrows are two-way because the pipeline did not curate directions.

1. porphobilinogen:(4-[2-carboxyethyl]-3-[carboxymethyl]pyrrol-2-yl)methyltransferase (hydrolysing), EC 2.5.1.61, 4.2.1.24, 4.3.1.8
   H2O + 4 porphobilinogen(1-) <-> 4 NH4(+) + preuroporphyrinogen(8-)  (intracellular)
   Genes: RBR_11450
   KEGG R00084

2. 5-aminolevulinate hydro-lyase (adding 5-aminolevulinate and cyclizing; porphobilinogen-forming), EC 4.2.1.24
   H(+) + 2 H2O + porphobilinogen(1-) <-> 2 5-aminolevulinate  (intracellular)
   Genes: RBR_11470
   KEGG R00036

3. (S)-4-Amino-5-oxopentanoate 4,5-aminomutase, EC 5.4.3.8
   5-aminolevulinate <-> (S)-4-amino-5-oxopentanoic acid zwitterion  (intracellular)
   Genes: RBR_11480
   KEGG R02272

4. L-glutamate-semialdehyde: NADP+ oxidoreductase(L-glutamyl-tRNA(Glu)-forming), EC 1.2.1.70
   H(+) + NADPH + L-glutamyl-tRNA(Glu) <-> (S)-4-amino-5-oxopentanoic acid zwitterion + NADP(+) + tRNA(Glu)  (intracellular)
   Genes: RBR_11430
   KEGG R04109

5. L-glutamate:tRNA(Glu) ligase (AMP-forming), EC 6.1.1.17, 6.1.1.24
   ATP + L-glutamate + tRNA(Glu) <-> diphosphate(3-) + AMP + L-glutamyl-tRNA(Glu)  (intracellular)
   Genes: RBR_07730
   KEGG R05578

6. ATP:cob(I)yrinic acid-a,c-diamide Cobeta-adenosyltransferase, EC 2.5.1.17
   H(+) + ATP + Cob(I)yrinate a,c diamide <-> adenosylcob(III)yrinate a,c-diamide + triphosphate(4-)  (intracellular)
   Genes: RBR_07960
   KEGG R05220

7. ATP:cobinamide Cobeta-adenosyltransferase, EC 2.5.1.17
   H(+) + cob(I)inamide + ATP <-> triphosphate(4-) + adenosylcobinamide  (intracellular)
   Genes: RBR_07960
   KEGG R07268

8. coproporphyrinogen-III:S-adenosyl-L-methionine oxidoreductase(decarboxylating), EC 1.3.99.22
   2 CO(2) + 2 5'-deoxyadenosine + protoporphyrinogen(2-) + 2 L-methionine zwitterion <-> 2 S-adenosyl-L-methionine + coproporphyrinogen III(4-)  (intracellular)
   Genes: RBR_18310
   KEGG R06895

9. Coproporphyrinogen:oxygen oxidoreductase(decarboxylating), EC 1.3.3.3
   2 H(+) + dioxygen + coproporphyrinogen III(4-) <-> 2 CO(2) + 2 H2O + protoporphyrinogen(2-)  (intracellular)
   Genes: RBR_18310
   KEGG R03220

Genes: RBR_18310, RBR_11450, RBR_11470, RBR_11480, RBR_11430, RBR_07730, RBR_07960

Subsystem: Porphyrin and chlorophyll metabolism